Cardiolipin Biosynthesis CL(i-13:0/i-13:0/i-19:0/22:0) (SMP0496623)

Organism: Mus musculus
Category: Metabolite Pathway / Metabolic

Description:
Cardiolipin (CL) is an important component of the inner mitochondrial membrane where it constitutes about 20% of the total lipid composition. It is essential for the optimal function of numerous enzymes that are involved in mitochondrial energy metabolism (Wikipedia). Cardiolipin biosynthesis occurs mainly in the mitochondria, but there also exists an alternative synthesis route for CDP-diacylglycerol that takes place in the endoplasmic reticulum. This second route may supplement this pathway. All membrane-localized enzymes are coloured dark green in the image. First, dihydroxyacetone phosphate (or glycerone phosphate) from glycolysis is used by the cytosolic enzyme glycerol-3-phosphate dehydrogenase [NAD(+)] to synthesize sn-glycerol 3-phosphate. Second, the mitochondrial outer membrane enzyme glycerol-3-phosphate acyltransferase esterifies an acyl-group to the sn-1 position of sn-glycerol 3-phosphate to form 1-acyl-sn-glycerol 3-phosphate (lysophosphatidic acid or LPA). Third, the enzyme 1-acyl-sn-glycerol-3-phosphate acyltransferase converts LPA into phosphatidic acid (PA or 1,2-diacyl-sn-glycerol 3-phosphate) by esterifying an acyl-group to the sn-2 position of the glycerol backbone. PA is then transferred to the inner mitochondrial membrane to continue cardiolipin synthesis. Fourth, magnesium-dependent phosphatidate cytidylyltransferase catalyzes the conversion of PA into CDP-diacylglycerol. Fifth, CDP-diacylglycerol--glycerol-3-phosphate 3-phosphatidyltransferase synthesizes phosphatidylglycerophosphate (PGP). Sixth, phosphatidylglycerophosphatase and protein-tyrosine phosphatase dephosphorylates PGP to form phosphatidylglycerol (PG). Last, cardiolipin synthase catalyzes the synthesis of cardiolipin by transferring a phosphatidyl group from a second CDP-diacylglycerol to PG. It requires a divalent metal cation cofactor.

Proteins:
Glycerol-3-phosphate dehydrogenase [NAD(+)], cytoplasmic (Gpd1, P13707); Glycerol-3-phosphate dehydrogenase [NAD(+)], cytoplasmic (Gpd1, Q5DTS5); 1-Acyl-sn-glycerol-3-phosphate acyltransferase epsilon (Agpat5, Q9D1E8); 1-acyl-sn-glycerol-3-phosphate acyltransferase epsilon (Agpat5, Q8CGN6); Phosphatidate cytidylyltransferase 2 (Cds2, Q99L43); Phosphatidate cytidylyltransferase 2 (Cds2, Q6NSU1); CDP-diacylglycerol--glycerol-3-phosphate 3-phosphatidyltransferase, mitochondrial (Pgs1, Q8BHF7); CDP-diacylglycerol--glycerol-3-phosphate 3-phosphatidyltransferase, mitochondrial (Pgs1, Q8R4R7); Phosphatidylglycerophosphatase and protein-tyrosine phosphatase 1 (Ptpmt1, Q66GT5); Phosphatidylglycerophosphatase and protein-tyrosine phosphatase 1 (Ptpmt1, Q9D622); Glycerol-3-phosphate acyltransferase; Cardiolipin synthase

Genes in the diagram:
Gpam, Crls1

Metabolites:
CDP-DG(i-13:0/i-13:0); Coenzyme A; Cytidine monophosphate; Cytidine triphosphate; Dihydroxyacetone phosphate; Glycerol 3-phosphate; Hydrogen Ion; Isotridecanoyl-CoA; LysoPA(i-13:0/0:0); NAD; NADH; PA(i-13:0/i-13:0); PG(16:0/16:0); PGP(i-13:0/i-13:0); Phosphate; Pyrophosphate; Water

Reactions among these elements:
1. Dihydroxyacetone phosphate + NADH => Glycerol 3-phosphate + NAD; catalyst: Glycerol-3-phosphate dehydrogenase [NAD(+)], cytoplasmic (Gpd1)
2. Isotridecanoyl-CoA + Glycerol 3-phosphate => Coenzyme A + LysoPA(i-13:0/0:0); catalyst: Glycerol-3-phosphate acyltransferase
3. LysoPA(i-13:0/0:0) + Isotridecanoyl-CoA => PA(i-13:0/i-13:0) + Coenzyme A; catalyst: 1-Acyl-sn-glycerol-3-phosphate acyltransferase epsilon
4. Cytidine triphosphate + PA(i-13:0/i-13:0) => Pyrophosphate + CDP-DG(i-13:0/i-13:0); catalyst: Phosphatidate cytidylyltransferase 2
5. CDP-DG(i-13:0/i-13:0) + Glycerol 3-phosphate => PGP(i-13:0/i-13:0) + Cytidine monophosphate; catalyst: CDP-diacylglycerol--glycerol-3-phosphate 3-phosphatidyltransferase, mitochondrial

References:
PMID 3027100, PMID 3755721, PMID 3015943, PMID 1721057, PMID 16682971, PMID 16141072